A KEGG organism pathway
Organism: Listeria monocytogenes J0161 (Prokaryotes > Bacteria > Bacilli > Listeria)
Derived from the reference map by orthology, which does not show that the pathway is active here.

Genes
LMOG_00298: DNA mismatch repair protein MutS [K03555]
LMOG_00492: DNA mismatch repair protein MutS [K07456]
LMOG_00297: DNA mismatch repair protein MutL [K03572]
LMOG_02462: ATP-dependent DNA helicase UvrD/PcrA [K03657; EC 5.6.2.4]
LMOG_02765: ATP-dependent DNA helicase PcrA [K03657; EC 5.6.2.4]
LMOG_00346: exodeoxyribonuclease VII large subunit [K03601; EC 3.1.11.6]
LMOG_00345: exodeoxyribonuclease VII small subunit [K03602; EC 3.1.11.6]
LMOG_00171: single-stranded-DNA-specific exonuclease recJ [K07462; EC 3.1.-.-]
LMOG_01579: single-stranded DNA-binding protein [K03111]
LMOG_02337: single-strand binding protein family [K03111]
LMOG_02962: single-stranded DNA-binding protein [K03111]
LMOG_03112: single-stranded DNA-binding protein [K03111]
LMOG_00120: DNA polymerase III [K02337; EC 2.7.7.7]
LMOG_00390: DNA polymerase III alpha subunit [K03763; EC 2.7.7.7]
LMOG_01631: DNA polymerase III beta subunit [K02338; EC 2.7.7.7]
LMOG_01795: DNA polymerase III gamma and tau [K02343; EC 2.7.7.7]
LMOG_00218: DNA polymerase III delta subunit [K02340; EC 2.7.7.7]
LMOG_01453: DNA polymerase III subunit delta' [K02341; EC 2.7.7.7]
LMOG_02766: DNA ligase NAD-dependent [K01972; EC 6.5.1.2]

This pathway is Mismatch repair - Listeria monocytogenes J0161.
KEGG pathway lmj03430
Class: Genetic Information Processing > Replication and repair

DNA mismatch repair (MMR) is a highly conserved biological pathway that plays a key role in maintaining genomic stability. MMR corrects DNA mismatches generated during DNA replication, thereby preventing mutations from becoming permanent in dividing cells. MMR also suppresses homologous recombination and was recently shown to play a role in DNA damage signaling. Defects in MMR are associated with genome-wide instability, predisposition to certain types of cancer including HNPCC, resistance to certain chemotherapeutic agents, and abnormalities in meiosis and sterility in mammalian systems. The Escherichia coli MMR pathway has been extensively studied and is well characterized. In E. coli, the mismatch-activated MutS-MutL-ATP complex licenses MutH to incise the nearest unmethylated GATC sequence. UvrD and an exonuclease generate a gap. This gap is filled by pol III and DNA ligase. The GATC sites are then methylated by Dam. Several human MMR proteins have been identified based on their homology to E. coli MMR proteins. These include human homologs of MutS and MutL. Although E. coli MutS and MutL proteins are homodimers, human MutS and MutL homologs are heterodimers. The role of hemimethylated dGATC sites as a signal for strand discrimination is not conserved from E. coli to human. Human MMR is presumed to be nick-directed in vivo, and is thought to discriminate daughter and template strands using a strand-specific nick.
